AGORA2 Helicobacter pylori 52: Histidine metabolism
Organism: Helicobacter pylori 52
3 reactions and 4 genes.
Reactions are grouped by the subsystem they have in other AGORA2 strains.

- D-erythro-1-(Imidazol-4-yl)glycerol 3-phosphate -> H2O + 3-(Imidazol-4-yl)-2-oxopropyl phosphate in the cytoplasm. imidazoleglycerol-phosphate dehydratase (EC 4.2.1.19), encoded by HPKB_RS00610.
- H2O + Indole-3-acetamide -> indole-3-acetate + Ammonium in the cytoplasm. iad[c] amidohydrolase (EC 3.5.1.4), encoded by HPKB_RS01540.
- 4-Imidazolone-5-propanoate + H2O -> N-Formimidoyl-L-glutamate + H+ in the cytoplasm. Imidazolonepropionase (EC 3.5.2.7), encoded by HPKB_RS07280 or WP_000604385.1.

Genes: HPKB_RS00610, HPKB_RS01540, HPKB_RS07280, WP_000604385.1